AGORA2 Salmonella enterica subsp enterica serovar Typhi str Ty2: genome-scale metabolic model of Salmonella enterica subsp enterica serovar Typhi str Ty2 (version 2.01)
AGORA2 reconstructs the metabolism of human-associated microbes: drafts from KBase/ModelSEED refined with the DEMETER pipeline (Heinken et al. 2023, PMID 36658342).

The model has 2330 reactions, 2111 metabolites and 1389 genes. Metabolites by compartment: cytosol 1701, extracellular space 205, periplasm 205.

Subsystems (reactions, genes):
- Transport, periplasmatic: 432, 0
- Exchange/demand reaction: 223, 111
- Glycerophospholipid metabolism: 207, 64
- Fatty acid synthesis: 131, 11
- Nucleotide interconversion: 84, 68
- Xenobiotics metabolism: 47, 38
- Arginine and proline metabolism: 43, 69
- Glycolysis/gluconeogenesis: 38, 60
- Cell wall biosynthesis: 38, 39
- Vitamin B12 metabolism: 36, 31
- Valine, leucine, and isoleucine metabolism: 33, 37
- Pyruvate metabolism: 33, 64
- Reactions with no subsystem: 32, 17
- Lipopolysaccharide biosynthesis: 30, 33
- Methionine and cysteine metabolism: 29, 37
- Pentose phosphate pathway: 29, 47
- Folate metabolism: 28, 29
- Fructose and mannose metabolism: 28, 57
- Pentose and glucuronate interconversions: 27, 47
- Ubiquinone and other terpenoid-quinone biosynthesis: 24, 20
- Starch and sucrose metabolism: 24, 25
- Citric acid cycle: 23, 37
- Pyrimidine synthesis: 23, 22
- Lysine metabolism: 22, 24
- Fatty acid oxidation: 21, 20
- Flavonoid, isoflavonoid, and polyphenol metabolism: 21, 20
- Aminosugar metabolism: 20, 31
- Glycine, serine, alanine, and threonine metabolism: 20, 37
- NAD metabolism: 20, 29
- Histidine metabolism: 20, 26
- Biotin metabolism: 19, 13
- Terpenoid backbone biosynthesis: 19, 18
- Tyrosine metabolism: 18, 27
- Peptide metabolism: 18, 9
- Purine catabolism: 17, 21
- Miscellaneous: 17, 26
- Propanoate metabolism: 16, 35
- Pyrimidine catabolism: 16, 20
- Tryptophan metabolism: 16, 26
- Phenylalanine metabolism: 16, 28
- Glyoxylate and dicarboxylate metabolism: 15, 33
- Vitamin B6 metabolism: 15, 20
- Vitamin B2 metabolism: 15, 17
- Thiamine metabolism: 15, 22
- Glutamate metabolism: 14, 20
- CoA synthesis: 13, 12
- Glutathione metabolism: 13, 24
- Purine synthesis: 13, 13
- Drug metabolism: 12, 3
- Sulfur metabolism: 12, 19
- Alanine and aspartate metabolism: 12, 22
- Sphingolipid metabolism: 10, 7
- Galactose metabolism: 10, 18
- Inositol phosphate metabolism: 10, 12
- Ascorbate and aldarate metabolism: 9, 16
- Heme synthesis: 9, 11
- Aminobenzoate degradation: 8, 10
- Beta-alanine metabolism: 8, 17
- Urea cycle: 8, 17
- N-glycan degradation: 7, 8
- Others: 7, 10
- Butanoate metabolism: 6, 6
- Nucleotide sugar metabolism: 6, 16
- Unassigned: 6, 18
- Plant polysaccharide degradation: 5, 4
- Cholesterol metabolism: 5, 6
- O-glycan degradation: 5, 4
- Methane metabolism: 4, 4
- Nucleotide salvage pathway: 4, 6
- Phenylpropanoid biosynthesis: 4, 2
- Steroid metabolism: 4, 6
- Squalene and cholesterol synthesis: 4, 7
- Geraniol degradation: 4, 9
- Vitamin A metabolism: 4, 8
- Naphthalene degradation: 4, 2
- Zeatin biosynthesis: 3, 3
- Fluorobenzoate degradation: 3, 1
- Tetrahydrobiopterin metabolism: 3, 2
- Primary amine metabolism: 3, 4
- Bile acid metabolism: 3, 2
- Nitrogen metabolism: 3, 3
- Fatty acid biosynthesis: 3, 2
- Taurine and hypotaurine metabolism: 3, 8
- Selenoamino acid metabolism: 3, 5
- ROS detoxification: 3, 9
- Polycyclic aromatic hydrocarbon degradation: 2, 1
- Chlorocyclohexane and chlorobenzene degradation: 2, 1
- Toluene degradation: 2, 3
- Atrazine degradation: 2, 2
- Benzoate degradation: 2, 2
- Oxidative phosphorylation: 2, 4
- Biosynthesis of siderophore group nonribosomal peptides: 2, 3
- Nicotine degradation: 2, 2
- tRNA Charging: 2, 3
- Xylene degradation: 2, 1
- Histone phosphorylation: 2, 5
- Limonene and pinene degradation: 2, 3
- CoA catabolism: 2, 3
- Carbon fixation pathways in prokaryotes: 1, 4
- Glycine, serine and threonine metabolism: 1, 1
- Phosphonate and phosphinate metabolism: 1, 1
- Ether lipid metabolism: 1, 1
- Transport, extracellular: 1, 0
- C5-branched dibasic acid metabolism: 1, 2
- Inorganic ion metabolism: 1, 1
- Arachidonic acid metabolism: 1, 2
- D-Arginine and D-ornithine metabolism: 1, 2
- Oxalate metabolism: 1, 1
- Cyanoamino acid metabolism: 1, 4
- Aminophosphonate metabolism: 1, 2
- Lipoate metabolism: 1, 2
- Carbon fixation in photosynthetic organisms: 1, 1
- Isoquinoline alkaloid biosynthesis: 1, 1
- Bile acid synthesis: 1, 4